SRR9275248.asm1 (Gibbons-Lab/2021_microbiome_course_data): Glutamate metabolism
Organism: an organism or community that the file does not name
7 reactions and 13 genes.
The model file names no subsystems; reactions are grouped by the subsystem or pathway that their identifiers have in BiGG, VMH, KEGG or MetaCyc, so a group may be only a fragment of its pathway.

1. UDP N acetylglucosamine diphosphorylase (UDPACGLP), EC 2.7.7.23
   N-Acetyl-D-glucosamine 1-phosphate + H+ + UTP <=> Diphosphate + UDP-N-acetyl-D-galactosamine  (cytosol)
   Genes: k141_34_66
   MetaNetX MNXR105047

2. Glutamine synthetase (GLNS), EC 6.3.1.2
   ATP + L-Glutamate + Ammonium => ADP + L-Glutamine + H+ + Phosphate  (cytosol)
   Genes: k141_28_251 or k141_28_95
   Rhea 16169, 16170; KEGG R00253; MetaNetX MNXR100024

3. Glutaminase (GLUN), EC 1.4.1.13, 1.4.7.1, 3.5.1.2, 3.5.1.38, 4.3.3.6, 6.3.4.2, 6.3.5.2, 6.3.5.4, 6.3.5.5
   L-Glutamine + H2O => L-Glutamate + Ammonium  (cytosol)
   Genes: k141_10_58 or k141_10_59 or k141_28_12 or k141_28_74 or k141_35_8 or (k141_29_24 and k141_29_25)
   Rhea 15889, 15890; KEGG R00256; MetaNetX MNXR100030

4. Glutamate dehydrogenase  NAD (GLUDxi), EC 1.4.1.2, 1.4.1.3, 1.4.1.4
   L-Glutamate + H2O + NAD+ <=> 2-Oxoglutarate + H+ + NADH + Ammonium  (cytosol)
   Genes: k141_23_55
   Rhea 15133, 15134; KEGG R00243; MetaNetX MNXR100085

5. Glutamate dehydrogenase (NADP) (GLUDy), EC 1.4.1.13, 1.4.1.3, 1.4.1.4
   L-Glutamate + H2O + NADP+ <=> 2-Oxoglutarate + H+ + NADPH + Ammonium  (cytosol)
   Genes: k141_23_55 or (k141_35_8 and k141_35_9)
   Rhea 11612, 11613; KEGG R00248; MetaNetX MNXR100086

6. Glutamate synthase  NADH2 (GLUSx), EC 1.4.1.14
   2-Oxoglutarate + L-Glutamine + H+ + NADH => 2 L-Glutamate + NAD+  (cytosol)
   Genes: k141_35_11 or k141_35_8 or k141_35_9 or (k141_35_8 and k141_35_9)
   Rhea 13753, 13754; KEGG R00093; MetaNetX MNXR100289

7. Glutamate synthase (NADPH) (GLUSy), EC 1.4.1.13
   2-Oxoglutarate + L-Glutamine + H+ + NADPH => 2 L-Glutamate + NADP+  (cytosol)
   Genes: k141_35_11 or k141_35_8 or k141_35_9 or (k141_35_8 and k141_35_9)
   Rhea 15501, 15502; KEGG R00114; MetaNetX MNXR100291